A KEGG organism pathway
Organism: Alicyclobacillus mengziensis (Prokaryotes > Bacteria > Bacilli > Alicyclobacillus) (part 6 of 8)
Projected from a reference pathway through KEGG orthologs, so not all of it need apply to this organism.

[Further reactions]
  Propanoyl-CoA <=> Enzyme N6-(S-propyldihydrolipoyl)lysine. Propanoyl-CoA + Enzyme N6-(dihydrolipoyl)lysine <=> CoA + Enzyme N6-(S-propyldihydrolipoyl)lysine (R10998, EC 2.3.1.168). Catalysed by 2-oxoisovalerate dehydrogenase E2 component (dihydrolipoyl transacylase): JZ786_14740.
  2,5-Dichloro-4-oxohex-2-enedioate <=> 2,5-Dichloro-carboxymethylenebut-2-en-4-olide. 2,5-Dichloro-carboxymethylenebut-2-en-4-olide + H2O <=> 2,5-Dichloro-4-oxohex-2-enedioate (R06835, EC 3.1.1.45). Catalysed by carboxymethylenebutenolidase: JZ786_03695.
  L-Glutamate <=> L-Glutamine. L-Glutamine + H2O <=> L-Glutamate + Ammonia (R00256, EC 6.3.5.5). Catalysed by carbamoyl-phosphate synthase large subunit: carB; carbamoyl-phosphate synthase small subunit: carA.
  L-Glutamate <=> D-Glutamate (R00260, EC 5.1.1.3). Catalysed by glutamate racemase: JZ786_15535.
  2-Oxoglutarate <=> L-Glutamate. 2 L-Glutamate + NADP+ <=> L-Glutamine + 2-Oxoglutarate + NADPH + H+ (R00114, EC 1.4.1.13). Catalysed by glutamate synthase (NADPH) large chain: JZ786_11315.
  L-Glutamate <=> (S)-1-Pyrroline-5-carboxylate. (S)-1-Pyrroline-5-carboxylate + NAD+ + 2 H2O <=> L-Glutamate + NADH + H+ (R00707, EC 1.2.1.88). Catalysed by 1-pyrroline-5-carboxylate dehydrogenase: pruA.
  2-Oxoglutarate <=> L-Glutamate. L-Glutamate + NAD+ + H2O <=> 2-Oxoglutarate + Ammonia + NADH + H+ (R00243, EC 1.4.1.2). Catalysed by glutamate dehydrogenase: JZ786_11675, JZ786_14465, JZ786_18840.
  (4R)-4-Hydroxy-2-oxoglutarate <=> L-erythro-4-Hydroxyglutamate. L-erythro-4-Hydroxyglutamate + 2-Oxoglutarate <=> (4R)-4-Hydroxy-2-oxoglutarate + L-Glutamate (R05052, EC 2.6.1.1). Catalysed by aspartate aminotransferase: JZ786_00875.
  L-erythro-4-Hydroxyglutamate <=> L-1-Pyrroline-3-hydroxy-5-carboxylate. L-1-Pyrroline-3-hydroxy-5-carboxylate + NAD+ + 2 H2O <=> L-erythro-4-Hydroxyglutamate + NADH + H+ (R04444, EC 1.2.1.88). Catalysed by 1-pyrroline-5-carboxylate dehydrogenase: pruA.
  L-erythro-4-Hydroxyglutamate <=> L-1-Pyrroline-3-hydroxy-5-carboxylate. L-1-Pyrroline-3-hydroxy-5-carboxylate + NADP+ + 2 H2O <=> L-erythro-4-Hydroxyglutamate + NADPH + H+ (R04445, EC 1.2.1.88). Catalysed by 1-pyrroline-5-carboxylate dehydrogenase: pruA.
  L-erythro-4-Hydroxyglutamate <=> L-4-Hydroxyglutamate semialdehyde. L-erythro-4-Hydroxyglutamate + NADH + H+ <=> L-4-Hydroxyglutamate semialdehyde + NAD+ + H2O (R05051, EC 1.2.1.88). Catalysed by 1-pyrroline-5-carboxylate dehydrogenase: pruA.
  (4R)-4-Hydroxy-2-oxoglutarate <=> L-erythro-4-Hydroxyglutamate. D-Aspartate + (4R)-4-Hydroxy-2-oxoglutarate <=> Oxaloacetate + L-erythro-4-Hydroxyglutamate (R05053, EC 2.6.1.21). Catalysed by D-alanine transaminase: JZ786_09475.
  Glyoxylate <=> Glycolate. Glycolate + Acceptor <=> Glyoxylate + Reduced acceptor (R00476, EC 1.1.99.14). Catalysed by glycolate dehydrogenase FAD-linked subunit: JZ786_00785, JZ786_08095; glycolate dehydrogenase FAD-binding subunit: JZ786_08085; glycolate dehydrogenase iron-sulfur subunit: JZ786_00790, JZ786_08090.
  L-Serine + Glyoxylate <=> Glycine + Hydroxypyruvate. L-Serine + Pyruvate <=> Hydroxypyruvate + L-Alanine (R00585, EC 2.6.1.51). Catalysed by alanine-glyoxylate transaminase / serine-glyoxylate transaminase / serine-pyruvate transaminase: JZ786_22205.
  Hydroxypyruvate <=> 2-Hydroxy-3-oxopropanoate (R01394, EC 5.3.1.22). Catalysed by hydroxypyruvate isomerase: JZ786_24050.
  Glycine <=> L-2-Amino-3-oxobutanoic acid. Acetyl-CoA + Glycine <=> CoA + L-2-Amino-3-oxobutanoic acid (R00371, EC 2.3.1.29). Catalysed by glycine C-acetyltransferase: JZ786_11845.
  Glycine <=> L-Threonine. L-Threonine <=> Glycine + Acetaldehyde (R00751, EC 4.1.2.48). Catalysed by threonine aldolase: ltaE (JZ786_16730).
  L-Aspartate <=> D-Aspartate (R00491, EC 5.1.1.13). Catalysed by aspartate racemase: JZ786_23315.
  Acetate <=> Acetyl adenylate. ATP + Acetate <=> Diphosphate + Acetyl adenylate (R00316, EC 6.2.1.1). Catalysed by acetyl-CoA synthetase: acs, JZ786_08955.
  Acetyl adenylate <=> Acetyl-CoA. Acetyl adenylate + CoA <=> AMP + Acetyl-CoA (R00236, EC 6.2.1.1). Catalysed by acetyl-CoA synthetase: acs, JZ786_08955.
  Acetaldehyde <=> Acetate. Acetaldehyde + NAD+ + H2O <=> Acetate + NADH + H+ (R00710, EC 1.2.1.3). Catalysed by aldehyde dehydrogenase (NAD+): JZ786_10680, JZ786_13230.
  Pyruvate <=> (R)-Lactate. (R)-Lactate + 2 Ferricytochrome c <=> Pyruvate + 2 Ferrocytochrome c + 2 H+ (R00197, EC 1.1.2.4). Catalysed by D-lactate dehydrogenase (cytochrome): JZ786_20375, JZ786_22145, JZ786_22695.
  Pyruvate <=> (S)-Lactate. (S)-Lactate + NAD+ <=> Pyruvate + NADH + H+ (R00703, EC 1.1.1.27). Catalysed by L-lactate dehydrogenase: JZ786_22725.
  Pyruvate <=> L-Cysteine. L-Cysteine + H2O <=> Hydrogen sulfide + Pyruvate + Ammonia (R00782, EC 4.4.1.13). Catalysed by cysteine-S-conjugate beta-lyase: JZ786_02290.
  L-Cystine <=> Thiocysteine. L-Cystine + H2O <=> Pyruvate + Ammonia + Thiocysteine (R02408, EC 4.4.1.13). Catalysed by cysteine-S-conjugate beta-lyase: JZ786_02290.
  L-Cysteate <=> 3-Sulfopyruvate. L-Cysteate + 2-Oxoglutarate <=> 3-Sulfopyruvate + L-Glutamate (R02433, EC 2.6.1.1). Catalysed by aspartate aminotransferase: JZ786_00875.
  Pyruvate <=> D-Alanine. D-Alanine + 2-Oxoglutarate <=> Pyruvate + D-Glutamate (R01148, EC 2.6.1.21). Catalysed by D-alanine transaminase: JZ786_09475.
  D-Alanine <=> D-Alanyl-D-alanine. ATP + 2 D-Alanine <=> ADP + Orthophosphate + D-Alanyl-D-alanine (R01150, EC 6.3.2.4). Catalysed by D-alanine-D-alanine ligase: JZ786_18530.
  Pyruvate <=> D-Alanine. D-Amino acid + Pyruvate <=> 2-Oxo acid + D-Alanine (R01344, EC 2.6.1.21). Catalysed by D-alanine transaminase: JZ786_09475.
  Pyruvate <=> Mercaptopyruvate. Mercaptopyruvate + Thioredoxin <=> Hydrogen sulfide + Pyruvate + Thioredoxin disulfide (R03105, EC 2.8.1.2). Catalysed by thiosulfate/3-mercaptopyruvate sulfurtransferase: JZ786_08920.
  D-Cysteine <=> Pyruvate. D-Cysteine + H2O <=> Hydrogen sulfide + Ammonia + Pyruvate (R01874, EC 4.4.1.15). Catalysed by D-cysteine desulfhydrase: JZ786_23320.
  3-Sulfinylpyruvate <=> 3-Sulfino-L-alanine. 3-Sulfino-L-alanine + 2-Oxoglutarate <=> 3-Sulfinylpyruvate + L-Glutamate (R02619, EC 2.6.1.1). Catalysed by aspartate aminotransferase: JZ786_00875.
  3-Sulfino-L-alanine <=> Sulfur dioxide. 3-Sulfino-L-alanine <=> L-Alanine + Sulfur dioxide (R00863, EC 4.1.1.12). Catalysed by aspartate 4-decarboxylase: aspD (JZ786_08480).
  L-Cysteine + [Enzyme]-cysteine <=> [Enzyme]-S-sulfanylcysteine. [Enzyme]-cysteine + L-Cysteine <=> [Enzyme]-S-sulfanylcysteine + L-Alanine (R07460, EC 2.8.1.7). Catalysed by cysteine desulfurase: JZ786_11420, JZ786_16715.
  3-Sulfino-L-alanine <=> Hypotaurine. 3-Sulfino-L-alanine <=> Hypotaurine + CO2 (R02466, EC 4.1.1.15). Catalysed by glutamate decarboxylase: JZ786_10960.
  Taurine <=> L-Cysteate. L-Cysteate <=> Taurine + CO2 (R01682, EC 4.1.1.15). Catalysed by glutamate decarboxylase: JZ786_10960.
  Mercaptopyruvate <=> L-Cysteine. L-Cysteine + 2-Oxoglutarate <=> Mercaptopyruvate + Glutamate (R00896, EC 2.6.1.1). Catalysed by aspartate aminotransferase: JZ786_00875.
  Phosphoenolpyruvate <=> Pyruvate. Nucleoside triphosphate + Pyruvate <=> NDP + Phosphoenolpyruvate (R02320, EC 2.7.1.40). Catalysed by pyruvate kinase: pyk.
  L-Threonine O-3-phosphate <=> D-1-Aminopropan-2-ol O-phosphate. L-Threonine O-3-phosphate <=> D-1-Aminopropan-2-ol O-phosphate + CO2 (R06530, EC 4.1.1.81). Catalysed by threonine-phosphate decarboxylase: JZ786_00015, JZ786_07550.
  Glyoxylate <=> Glycolate. Glycolate + NAD+ <=> Glyoxylate + NADH + H+ (R00717, EC 1.1.1.26). Catalysed by glyoxylate reductase: JZ786_09155.
  2-Oxoglutarate <=> Succinyl-CoA. 2-Oxoglutarate + CoA + NAD+ <=> Succinyl-CoA + CO2 + NADH + H+ (R08549, EC 1.2.1.105). Catalysed by 2-oxoglutarate dehydrogenase E1 component: JZ786_14520; dihydrolipoyl dehydrogenase: lpdA; 2-oxoglutarate dehydrogenase E2 component (dihydrolipoamide succinyltransferase): odhB.
  5'-Methylthioadenosine <=> 5'-S-Methyl-5'-thioinosine. 5'-Methylthioadenosine + H2O <=> 5'-S-Methyl-5'-thioinosine + Ammonia (R09660, EC 3.5.4.31). Catalysed by 5-methylthioadenosine/S-adenosylhomocysteine deaminase: JZ786_10950, JZ786_14135.
  5'-S-Methyl-5'-thioinosine <=> S-Methyl-5-thio-D-ribose 1-phosphate. 5'-S-Methyl-5'-thioinosine + Orthophosphate <=> Hypoxanthine + S-Methyl-5-thio-D-ribose 1-phosphate (R09668, EC 2.4.2.44). Catalysed by 5'-methylthioinosine phosphorylase: mtnP (JZ786_14145).
  Succinate semialdehyde <=> 2,4-Dihydroxyhept-2-enedioate. Succinate semialdehyde + Pyruvate <=> 2,4-Dihydroxyhept-2-enedioate (R01647, EC 4.1.2.52). Catalysed by 4-hydroxy-2-oxoheptanedioate aldolase: JZ786_21070.
  2-Methylpropanoyl-CoA <=> 2-Methylprop-2-enoyl-CoA. 2-Methylpropanoyl-CoA + Acceptor <=> 2-Methylprop-2-enoyl-CoA + Reduced acceptor (R02661, EC 1.3.8.1, 1.3.8.7). Catalysed by butyryl-CoA dehydrogenase: JZ786_00720, JZ786_04595, JZ786_19725; acyl-CoA dehydrogenase: JZ786_07985, JZ786_15895, JZ786_16830, JZ786_16990.
  2-Methylprop-2-enoyl-CoA <=> (S)-3-Hydroxyisobutyryl-CoA. 2-Methylprop-2-enoyl-CoA + H2O <=> (S)-3-Hydroxyisobutyryl-CoA (R04224, EC 4.2.1.17). Catalysed by enoyl-CoA hydratase: JZ786_01700.
  (S)-3-Hydroxyisobutyrate <=> (S)-Methylmalonate semialdehyde. (S)-3-Hydroxyisobutyrate + NAD+ <=> (S)-Methylmalonate semialdehyde + NADH + H+ (R05066, EC 1.1.1.31). Catalysed by 3-hydroxyisobutyrate dehydrogenase: JZ786_10240, JZ786_15655.
  (S)-Methylmalonate semialdehyde <=> Propanoyl-CoA. (S)-Methylmalonate semialdehyde + CoA + NAD+ <=> Propanoyl-CoA + CO2 + NADH + H+ (R00935, EC 1.2.1.27). Catalysed by malonate-semialdehyde dehydrogenase (acetylating) / methylmalonate-semialdehyde dehydrogenase: JZ786_10235.
  (S)-Methylmalonate semialdehyde <=> Methylmalonate. (S)-Methylmalonate semialdehyde + NAD+ + H2O <=> Methylmalonate + NADH + H+ (R03869, EC 1.2.1.3). Catalysed by aldehyde dehydrogenase (NAD+): JZ786_10680, JZ786_13230.
  2-Methylpropanoyl-CoA <=> [Dihydrolipoyllysine-residue (2-methylpropanoyl)transferase] S-(2-methylpropanoyl)dihydrolipoyllysine. 2-Methylpropanoyl-CoA + Enzyme N6-(dihydrolipoyl)lysine <=> CoA + [Dihydrolipoyllysine-residue (2-methylpropanoyl)transferase] S-(2-methylpropanoyl)dihydrolipoyllysine (R02662, EC 2.3.1.168). Catalysed by 2-oxoisovalerate dehydrogenase E2 component (dihydrolipoyl transacylase): JZ786_14740.
  Phenylpyruvate <=> 2-Hydroxyphenylacetate. Phenylpyruvate + Oxygen <=> 2-Hydroxyphenylacetate + CO2 (R01372, EC 1.13.11.27). Catalysed by 4-hydroxyphenylpyruvate dioxygenase: hppD.
  D-Phenylalanine <=> Phenylpyruvate. D-Phenylalanine + 2-Oxoglutarate <=> Phenylpyruvate + D-Glutamate (R01582, EC 2.6.1.21). Catalysed by D-alanine transaminase: JZ786_09475.
  L-Phenylalanine <=> Phenylpyruvate. L-Phenylalanine + H2O + NAD+ <=> Phenylpyruvate + Ammonia + NADH + H+ (R00688, EC 1.4.1.20). Catalysed by phenylalanine dehydrogenase: JZ786_20650.
  2-Phenylacetamide <=> Phenylacetic acid. 2-Phenylacetamide + H2O <=> Phenylacetic acid + Ammonia (R02540, EC 3.5.1.4). Catalysed by amidase: JZ786_02125, JZ786_08205, JZ786_18150.
  L-Phenylalanine <=> 2-Phenylacetamide. L-Phenylalanine + Oxygen <=> 2-Phenylacetamide + CO2 (R00698, EC 1.11.1.21). Catalysed by catalase-peroxidase: katG (JZ786_10765).
  L-Tyrosine <=> 3-(4-Hydroxyphenyl)pyruvate. L-Tyrosine + H2O + NAD+ <=> 3-(4-Hydroxyphenyl)pyruvate + Ammonia + NADH + H+ (R09830, EC 1.4.1.20). Catalysed by phenylalanine dehydrogenase: JZ786_20650.
  Mandelonitrile <=> Prunasin. Prunasin + H2O <=> Mandelonitrile + D-Glucose (R02558, EC 3.2.1.21). Catalysed by beta-glucosidase: JZ786_02145.
  Prunasin <=> Amygdalin. Prunasin + D-Glucose <=> Amygdalin + H2O (R02985, EC 3.2.1.21). Catalysed by beta-glucosidase: JZ786_02145.
  Quercetin <=> Isoquercitrin. Isoquercitrin + H2O <=> Quercetin + beta-D-Glucose (R13065, EC 3.2.1.21). Catalysed by beta-glucosidase: JZ786_02145.
  4-Coumaryl alcohol <=> p-Hydroxyphenyl lignin (R04007, EC 1.11.1.21). Catalysed by catalase-peroxidase: katG.
  Coniferyl alcohol <=> Guaiacyl lignin (R02596, EC 1.11.1.21). Catalysed by catalase-peroxidase: katG.
  Sinapyl alcohol <=> Syringyl lignin (R03919, EC 1.11.1.21). Catalysed by catalase-peroxidase: katG.
  Itaconate <=> Itaconyl-CoA. ATP + Itaconate + CoA <=> ADP + Orthophosphate + Itaconyl-CoA (R02404, EC 6.2.1.5). Catalysed by succinyl-CoA synthetase alpha subunit: sucD; succinyl-CoA synthetase beta subunit: sucC.
  Glycerone phosphate <=> Methylglyoxal. Glycerone phosphate <=> Methylglyoxal + Orthophosphate (R01016, EC 4.2.3.3). Catalysed by methylglyoxal synthase: mgsA (JZ786_14190).
  D-Fructose 6-phosphate <=> D-Fructose 1,6-bisphosphate. Diphosphate + D-Fructose 6-phosphate <=> Orthophosphate + D-Fructose 1,6-bisphosphate (R00764, EC 2.7.1.90). Catalysed by ATP-dependent phosphofructokinase / diphosphate-dependent phosphofructokinase: JZ786_10465.
  GTP <=> Guanosine 3'-diphosphate 5'-triphosphate. ATP + GTP <=> AMP + Guanosine 3'-diphosphate 5'-triphosphate (R00429, EC 2.7.6.5). Catalysed by GTP diphosphokinase / guanosine-3',5'-bis(diphosphate) 3'-diphosphatase: JZ786_17195.
  Guanosine 3'-diphosphate 5'-triphosphate <=> Guanosine 3',5'-bis(diphosphate). Guanosine 3'-diphosphate 5'-triphosphate + H2O <=> Guanosine 3',5'-bis(diphosphate) + Orthophosphate (R03409, EC 3.6.1.11, 3.6.1.40). Catalysed by exopolyphosphatase / guanosine-5'-triphosphate,3'-diphosphate pyrophosphatase: JZ786_01610.
  Guanosine 3',5'-bis(diphosphate) <=> GDP. Guanosine 3',5'-bis(diphosphate) + H2O <=> GDP + Diphosphate (R00336, EC 3.1.7.2). Catalysed by GTP diphosphokinase / guanosine-3',5'-bis(diphosphate) 3'-diphosphatase: JZ786_17195.
  GDP <=> GTP. GTP + Pyruvate <=> GDP + Phosphoenolpyruvate (R00430, EC 2.7.1.40). Catalysed by pyruvate kinase: pyk.
  GTP <=> 3',5'-Cyclic GMP. GTP <=> 3',5'-Cyclic GMP + Diphosphate (R00434, EC 4.6.1.1). Catalysed by adenylate cyclase: JZ786_09825.
  Guanine <=> GMP. GMP + Diphosphate <=> Guanine + 5-Phospho-alpha-D-ribose 1-diphosphate (R01229, EC 2.4.2.8). Catalysed by hypoxanthine phosphoribosyltransferase: hpt (JZ786_02640).
  Xanthine <=> Xanthosine 5'-phosphate. Xanthosine 5'-phosphate + Diphosphate <=> Xanthine + 5-Phospho-alpha-D-ribose 1-diphosphate (R02142, EC 2.4.2.8). Catalysed by hypoxanthine phosphoribosyltransferase: hpt.
  Xanthosine 5'-phosphate <=> Xanthosine. Xanthosine 5'-phosphate + H2O <=> Xanthosine + Orthophosphate (R02719, EC 3.1.3.5). Catalysed by 5'-nucleotidase: JZ786_04190; 5'/3'-nucleotidase: surE; 5'-nucleotidase / UDP-sugar diphosphatase: JZ786_23465.
  Xanthosine <=> Xanthine. Xanthosine + Orthophosphate <=> Xanthine + alpha-D-Ribose 1-phosphate (R02297, EC 2.4.2.1). Catalysed by purine-nucleoside phosphorylase: deoD.
  dGTP <=> dGMP. dGTP + H2O <=> dGMP + Diphosphate (R01855, EC 3.6.1.-). Catalysed by XTP/dITP diphosphohydrolase: rdgB (JZ786_15530).
  Deoxyguanosine <=> dGMP. dGMP + H2O <=> Deoxyguanosine + Orthophosphate (R01968, EC 3.1.3.5). Catalysed by 5'-nucleotidase: JZ786_04190; 5'/3'-nucleotidase: surE; 5'-nucleotidase / UDP-sugar diphosphatase: JZ786_23465.
  Deoxyguanosine <=> Guanine. Deoxyguanosine + Orthophosphate <=> Guanine + 2-Deoxy-D-ribose 1-phosphate (R01969, EC 2.4.2.1). Catalysed by purine-nucleoside phosphorylase: deoD.
  Dihydrofolate <=> Folate. Dihydrofolate + NAD+ <=> Folate + NADH + H+ (R02235, EC 1.5.1.3). Catalysed by dihydrofolate reductase: JZ786_19690.
  Folate <=> Tetrahydrofolate. Tetrahydrofolate + 2 NAD+ <=> Folate + 2 NADH + 2 H+ (R00937, EC 1.5.1.3). Catalysed by dihydrofolate reductase: JZ786_19690.
  Folinic acid <=> 5,10-Methenyltetrahydrofolate. ATP + Folinic acid + H+ <=> ADP + Orthophosphate + 5,10-Methenyltetrahydrofolate (R02301, EC 6.3.3.2). Catalysed by 5-formyltetrahydrofolate cyclo-ligase: JZ786_21590.
  Tetrahydrofolate <=> 10-Formyltetrahydrofolate. L-Methionyl-tRNA + 10-Formyltetrahydrofolate <=> Tetrahydrofolate + N-Formylmethionyl-tRNA (R03940, EC 2.1.2.9). Catalysed by methionyl-tRNA formyltransferase: JZ786_11730.
  Tetrahydrofolate <=> 5,10-Methenyltetrahydrofolate. 5'-Phosphoribosylglycinamide + 5,10-Methenyltetrahydrofolate + H2O <=> 5'-Phosphoribosyl-N-formylglycinamide + Tetrahydrofolate (R04326, EC 2.1.2.2). Catalysed by phosphoribosylglycinamide formyltransferase 1: purN.
  Folate <=> Tetrahydrofolate. Tetrahydrofolate + 2 NADP+ <=> Folate + 2 NADPH + 2 H+ (R00940, EC 1.5.1.3). Catalysed by dihydrofolate reductase: JZ786_19690.
  Dihydrofolate <=> Folate. Dihydrofolate + NADP+ <=> Folate + NADPH + H+ (R02236, EC 1.5.1.3). Catalysed by dihydrofolate reductase: JZ786_19690.
  L-Methionine <=> Methanethiol. O-Acetyl-L-homoserine + Methanethiol <=> L-Methionine + Acetate (R00651, EC 2.5.1.49). Catalysed by O-acetylhomoserine (thiol)-lyase: JZ786_08980.
  Thiosulfate <=> Sulfite. Thiosulfate + Cyanide ion <=> Sulfite + Thiocyanate (R01931, EC 2.8.1.1). Catalysed by thiosulfate/3-mercaptopyruvate sulfurtransferase: JZ786_08920.
  Adenosine <=> Adenine. Adenosine + Orthophosphate <=> Adenine + alpha-D-Ribose 1-phosphate (R01561, EC 2.4.2.1). Catalysed by purine-nucleoside phosphorylase: deoD; purine-nucleoside/S-methyl-5'-thioadenosine phosphorylase / adenosine deaminase: pgeF.
  AMP <=> Adenine. AMP + Diphosphate <=> Adenine + 5-Phospho-alpha-D-ribose 1-diphosphate (R00190, EC 2.4.2.7). Catalysed by adenine phosphoribosyltransferase: JZ786_17200.
  ATP <=> 3',5'-Cyclic AMP. ATP <=> 3',5'-Cyclic AMP + Diphosphate (R00089, EC 4.6.1.1). Catalysed by adenylate cyclase: JZ786_09825.
  dATP <=> dADP. dATP + Pyruvate <=> dADP + Phosphoenolpyruvate (R01138, EC 2.7.1.40). Catalysed by pyruvate kinase: pyk.
  dADP <=> dAMP. ATP + dAMP <=> ADP + dADP (R01547, EC 2.7.4.3). Catalysed by adenylate kinase: JZ786_02985.
  dAMP <=> Deoxyadenosine. dAMP + H2O <=> Deoxyadenosine + Orthophosphate (R02088, EC 3.1.3.5). Catalysed by 5'-nucleotidase: JZ786_04190; 5'/3'-nucleotidase: surE; 5'-nucleotidase / UDP-sugar diphosphatase: JZ786_23465.
  Deoxyadenosine <=> Adenine. Deoxyadenosine + Orthophosphate <=> Adenine + 2-Deoxy-D-ribose 1-phosphate (R02557, EC 2.4.2.1). Catalysed by purine-nucleoside phosphorylase: deoD.
  L-Methionine <=> Methanethiol. L-Methionine + H2O <=> Methanethiol + Ammonia + 2-Oxobutanoate (R00654, EC 4.4.1.11). Catalysed by methionine-gamma-lyase: megL (JZ786_09315).
  L-Methionine <=> L-Methionine S-oxide. L-Methionine + Thioredoxin disulfide + H2O <=> L-Methionine S-oxide + Thioredoxin (R02025, EC 1.8.4.14). Catalysed by L-methionine (R)-S-oxide reductase: JZ786_09590.
  Cob(I)yrinate a,c diamide <=> Adenosyl cobyrinate a,c diamide. Cob(I)yrinate a,c diamide + ATP <=> Adenosyl cobyrinate a,c diamide + Triphosphate (R05220, EC 2.5.1.17). Catalysed by cob(I)alamin adenosyltransferase: JZ786_00055, JZ786_07510, JZ786_15710, JZ786_19730.
  1-(5'-Phosphoribosyl)-5-amino-4-imidazolecarboxamide <=> 5-Amino-4-imidazolecarboxyamide. 1-(5'-Phosphoribosyl)-5-amino-4-imidazolecarboxamide + Diphosphate <=> 5-Amino-4-imidazolecarboxyamide + 5-Phospho-alpha-D-ribose 1-diphosphate (R04378, EC 2.4.2.7). Catalysed by adenine phosphoribosyltransferase: JZ786_17200.
  Hypoxanthine <=> Deoxyinosine. Deoxyinosine + Orthophosphate <=> Hypoxanthine + 2-Deoxy-D-ribose 1-phosphate (R02748, EC 2.4.2.1). Catalysed by purine-nucleoside phosphorylase: deoD.
  IMP <=> Hypoxanthine. IMP + Diphosphate <=> Hypoxanthine + 5-Phospho-alpha-D-ribose 1-diphosphate (R01132, EC 2.4.2.8). Catalysed by hypoxanthine phosphoribosyltransferase: hpt.
  Dimethylallyl diphosphate <=> tRNA containing 6-isopentenyladenosine. Dimethylallyl diphosphate + tRNA adenine <=> Diphosphate + tRNA containing 6-isopentenyladenosine (R01122, EC 2.5.1.75). Catalysed by tRNA dimethylallyltransferase: miaA (JZ786_12590).
  3-Methyl-2-oxobutanoic acid <=> L-Valine. L-Valine + H2O + NAD+ <=> 3-Methyl-2-oxobutanoic acid + Ammonia + NADH + H+ (R01434, EC 1.4.1.9). Catalysed by leucine dehydrogenase: JZ786_14760.
  3-Methyl-2-oxobutanoic acid <=> [Dihydrolipoyllysine-residue (2-methylpropanoyl)transferase] S-(2-methylpropanoyl)dihydrolipoyllysine. 3-Methyl-2-oxobutanoic acid + Enzyme N6-(lipoyl)lysine <=> [Dihydrolipoyllysine-residue (2-methylpropanoyl)transferase] S-(2-methylpropanoyl)dihydrolipoyllysine + CO2 (R01701, EC 1.2.4.4). Catalysed by 2-oxoisovalerate dehydrogenase E1 component subunit alpha: JZ786_14750; 2-oxoisovalerate dehydrogenase E1 component subunit beta: JZ786_14745.
  2-Oxobutanoate <=> Propanoyl-CoA. 2 Oxidized ferredoxin + 2-Oxobutanoate + CoA <=> 2 Reduced ferredoxin + Propanoyl-CoA + CO2 + 2 H+ (R01199, EC 1.2.7.1). Catalysed by pyruvate ferredoxin oxidoreductase alpha subunit: JZ786_11145; pyruvate ferredoxin oxidoreductase gamma subunit: JZ786_11140.
  2-Oxobutanoate <=> 2-(alpha-Hydroxypropyl)thiamine diphosphate. 2-Oxobutanoate + Thiamin diphosphate <=> 2-(alpha-Hydroxypropyl)thiamine diphosphate + CO2 (R10996, EC 1.2.4.4). Catalysed by 2-oxoisovalerate dehydrogenase E1 component subunit alpha: JZ786_14750; 2-oxoisovalerate dehydrogenase E1 component subunit beta: JZ786_14745.
  2-(alpha-Hydroxypropyl)thiamine diphosphate <=> Enzyme N6-(S-propyldihydrolipoyl)lysine. 2-(alpha-Hydroxypropyl)thiamine diphosphate + Enzyme N6-(lipoyl)lysine <=> Enzyme N6-(S-propyldihydrolipoyl)lysine + Thiamin diphosphate (R10997, EC 1.2.4.4). Catalysed by 2-oxoisovalerate dehydrogenase E1 component subunit alpha: JZ786_14750; 2-oxoisovalerate dehydrogenase E1 component subunit beta: JZ786_14745.
  (S)-3-Methyl-2-oxopentanoic acid <=> L-Isoleucine. L-Isoleucine + NAD+ + H2O <=> (S)-3-Methyl-2-oxopentanoic acid + Ammonia + NADH + H+ (R02196, EC 1.4.1.9). Catalysed by leucine dehydrogenase: JZ786_14760.
  (S)-3-Methyl-2-oxopentanoic acid <=> [Dihydrolipoyllysine-residue (2-methylpropanoyl)transferase] S-(2-methylbutanoyl)dihydrolipoyllysine. (S)-3-Methyl-2-oxopentanoic acid + Enzyme N6-(lipoyl)lysine <=> [Dihydrolipoyllysine-residue (2-methylpropanoyl)transferase] S-(2-methylbutanoyl)dihydrolipoyllysine + CO2 (R04225, EC 1.2.4.4). Catalysed by 2-oxoisovalerate dehydrogenase E1 component subunit alpha: JZ786_14750; 2-oxoisovalerate dehydrogenase E1 component subunit beta: JZ786_14745.
  (S)-2-Methylbutanoyl-CoA <=> [Dihydrolipoyllysine-residue (2-methylpropanoyl)transferase] S-(2-methylbutanoyl)dihydrolipoyllysine. (S)-2-Methylbutanoyl-CoA + Enzyme N6-(dihydrolipoyl)lysine <=> CoA + [Dihydrolipoyllysine-residue (2-methylpropanoyl)transferase] S-(2-methylbutanoyl)dihydrolipoyllysine (R03174, EC 2.3.1.168). Catalysed by 2-oxoisovalerate dehydrogenase E2 component (dihydrolipoyl transacylase): JZ786_14740.
  alpha-D-Glucose <=> D-Fructose (R00878, EC 5.3.1.5). Catalysed by xylose isomerase: xylA (JZ786_08180).
  D-Fructose <=> D-Fructose 6-phosphate. ATP + D-Fructose <=> ADP + D-Fructose 6-phosphate (R00760, EC 2.7.1.4). Catalysed by fructokinase: JZ786_21625.
  D-Fructose 1-phosphate <=> Glycerone phosphate. D-Fructose 1-phosphate <=> Glycerone phosphate + D-Glyceraldehyde (R02568, EC 4.1.2.13). Catalysed by fructose-bisphosphate aldolase, class I: JZ786_08775.
  alpha-D-Glucose <=> beta-D-Glucose (R01602, EC 5.1.3.3). Catalysed by aldose 1-epimerase: JZ786_22480.
  beta-D-Glucose <=> beta-D-Glucose 6-phosphate. ATP + beta-D-Glucose <=> ADP + beta-D-Glucose 6-phosphate (R01600, EC 2.7.1.2). Catalysed by glucokinase: JZ786_04075, JZ786_10635, JZ786_18290.
  alpha-D-Glucose <=> Dextrin. Dextrin + H2O <=> D-Glucose + Dextrin (R01791, EC 3.2.1.10). Catalysed by oligo-1,6-glucosidase: JZ786_21310, JZ786_21620.
  CTP <=> CMP. CTP + H2O <=> CMP + Diphosphate (R00515, EC 3.6.1.-). Catalysed by nucleoside triphosphate pyrophosphatase: maf (JZ786_08650).
  CMP <=> Cytidine. CMP + H2O <=> Cytidine + Orthophosphate (R00511, EC 3.1.3.5). Catalysed by 5'-nucleotidase: JZ786_04190; 5'/3'-nucleotidase: surE; 5'-nucleotidase / UDP-sugar diphosphatase: JZ786_23465.
  Cytidine <=> Uridine. Cytidine + H2O <=> Uridine + Ammonia (R01878, EC 3.5.4.5). Catalysed by cytidine deaminase: JZ786_13740.
  CMP <=> Cytidine. ATP + Cytidine <=> ADP + CMP (R00513, EC 2.7.1.48). Catalysed by uridine kinase: udk (JZ786_21795).
  CMP <=> Cytidine. UTP + Cytidine <=> UDP + CMP (R00516). Catalysed by uridine kinase: udk.
  CMP <=> Cytidine. GTP + Cytidine <=> GDP + CMP (R00517, EC 2.7.1.48). Catalysed by uridine kinase: udk.
  CMP <=> Cytidine. dATP + Cytidine <=> dADP + CMP (R01548). Catalysed by uridine kinase: udk.
  CMP <=> Cytidine. dGTP + Cytidine <=> dGDP + CMP (R02091). Catalysed by uridine kinase: udk.
  CMP <=> Cytidine. dCTP + Cytidine <=> dCDP + CMP (R02371). Catalysed by uridine kinase: udk.
  CMP <=> Cytidine. dUTP + Cytidine <=> dUDP + CMP (R02372). Catalysed by uridine kinase: udk.
  CDP <=> CMP. ATP + CMP <=> ADP + CDP (R00512, EC 2.7.4.25). Catalysed by CMP/dCMP kinase: JZ786_14435.
  dCTP <=> dUTP. dCTP + H2O <=> dUTP + Ammonia (R02325, EC 3.5.4.13). Catalysed by dCTP deaminase: dcd (JZ786_02615).
  dUDP <=> dUMP. ATP + dUMP <=> ADP + dUDP (R02098, EC 2.7.4.9). Catalysed by dTMP kinase: JZ786_02415.
  L-Lysine <=> (3S)-3,6-Diaminohexanoate (R00461, EC 5.4.3.2). Catalysed by lysine 2,3-aminomutase: ablA (JZ786_00840).
  (3S)-3,6-Diaminohexanoate <=> (3S,5S)-3,5-Diaminohexanoate (R03275, EC 5.4.3.3). Catalysed by beta-lysine 5,6-aminomutase alpha subunit: JZ786_00825; beta-lysine 5,6-aminomutase beta subunit: JZ786_00820.
  (3S,5S)-3,5-Diaminohexanoate <=> (S)-5-Amino-3-oxohexanoic acid. (3S,5S)-3,5-Diaminohexanoate + H2O + NAD+ <=> (S)-5-Amino-3-oxohexanoic acid + Ammonia + NADH + H+ (R03349, EC 1.4.1.11). Catalysed by L-erythro-3,5-diaminohexanoate dehydrogenase: JZ786_00845.
  (S)-5-Amino-3-oxohexanoic acid <=> L-3-Aminobutyryl-CoA. (S)-5-Amino-3-oxohexanoic acid + Acetyl-CoA <=> L-3-Aminobutyryl-CoA + Acetoacetate (R10564, EC 2.3.1.247). Catalysed by 3-keto-5-aminohexanoate cleavage enzyme: JZ786_00690.
  L-3-Aminobutyryl-CoA <=> Crotonoyl-CoA. L-3-Aminobutyryl-CoA <=> Crotonoyl-CoA + Ammonia (R03030, EC 4.3.1.14). Catalysed by 3-aminobutyryl-CoA ammonia-lyase: JZ786_00695.
  Glutaryl-CoA <=> Glutaconyl-1-CoA. Glutaryl-CoA + Acceptor <=> Glutaconyl-1-CoA + Reduced acceptor (R05579, EC 1.3.99.32). Catalysed by glutaryl-CoA dehydrogenase (non-decarboxylating): JZ786_01490.
  D-Lysine <=> 6-Amino-2-oxohexanoate. D-Lysine + 2-Oxo acid <=> 6-Amino-2-oxohexanoate + D-Amino acid (R02851, EC 2.6.1.21). Catalysed by D-alanine transaminase: JZ786_09475.
  D-Lysine <=> (2R,5S)-2,5-Diaminohexanoate (R02852, EC 5.4.3.3). Catalysed by beta-lysine 5,6-aminomutase alpha subunit: JZ786_00825; beta-lysine 5,6-aminomutase beta subunit: JZ786_00820.
  L-Serine <=> Dehydroalanine. L-Serine <=> Dehydroalanine + H2O (R00590, EC 4.3.1.17). Catalysed by L-serine dehydratase: sdaAA, sdaAB.
  L-Serine <=> 5,10-Methylenetetrahydromethanopterin. L-Serine + 5,6,7,8-Tetrahydromethanopterin <=> 5,10-Methylenetetrahydromethanopterin + Glycine + H2O (R09099, EC 2.1.2.1). Catalysed by glycine hydroxymethyltransferase: JZ786_00610.
  Chitobiose <=> N-Acetyl-D-glucosamine. Chitobiose + H2O <=> 2 N-Acetyl-D-glucosamine (R00022, EC 3.2.1.52). Catalysed by beta-N-acetylhexosaminidase: nagZ (JZ786_01990).
  Uroporphyrinogen I <=> Coproporphyrinogen I. Uroporphyrinogen I <=> Coproporphyrinogen I + 4 CO2 (R04972, EC 4.1.1.37). Catalysed by uroporphyrinogen decarboxylase: hemE.
  Heme <=> Heme O. Heme + H2O + trans,trans-Farnesyl diphosphate <=> Heme O + Diphosphate (R07411, EC 2.5.1.141). Catalysed by heme o synthase: cyoE (JZ786_08755), JZ786_17635, JZ786_19845, JZ786_20825.
  Heme O <=> Heme A. Heme O + H2O + 2 Acceptor <=> Heme A + 2 Reduced acceptor (R07412, EC 1.17.99.9). Catalysed by heme a synthase: JZ786_17620, JZ786_17925, JZ786_21385.
  Hydroxyproline <=> L-1-Pyrroline-3-hydroxy-5-carboxylate. Hydroxyproline + NAD+ <=> L-1-Pyrroline-3-hydroxy-5-carboxylate + NADH + H+ (R03291, EC 1.5.1.2). Catalysed by pyrroline-5-carboxylate reductase: proC.
  Hydroxyproline <=> L-1-Pyrroline-3-hydroxy-5-carboxylate. Hydroxyproline + NADP+ <=> L-1-Pyrroline-3-hydroxy-5-carboxylate + NADPH + H+ (R03293, EC 1.5.1.2). Catalysed by pyrroline-5-carboxylate reductase: proC.
  alpha-D-Ribose 1-phosphate <=> D-Ribose 5-phosphate (R01057, EC 5.4.2.2, 5.4.2.7). Catalysed by phosphoglucomutase: JZ786_03705; phosphopentomutase: JZ786_14675.
  UMP <=> UTP. UTP + H2O <=> UMP + Diphosphate (R00662, EC 3.6.1.-). Catalysed by nucleoside triphosphate pyrophosphatase: maf.
  UMP <=> Uridine. UMP + H2O <=> Uridine + Orthophosphate (R00963, EC 3.1.3.5). Catalysed by 5'-nucleotidase: JZ786_04190; 5'/3'-nucleotidase: surE; 5'-nucleotidase / UDP-sugar diphosphatase: JZ786_23465.
  UMP <=> Uracil. UMP + Diphosphate <=> Uracil + 5-Phospho-alpha-D-ribose 1-diphosphate (R00966, EC 2.4.2.9). Catalysed by uracil phosphoribosyltransferase: upp (JZ786_00585); pyrimidine operon attenuation protein / uracil phosphoribosyltransferase: pyrR (JZ786_11635).
  UMP <=> Uridine. UTP + Uridine <=> UDP + UMP (R00967). Catalysed by uridine kinase: udk.
  UMP <=> Uridine. GTP + Uridine <=> GDP + UMP (R00968, EC 2.7.1.48). Catalysed by uridine kinase: udk.
  UMP <=> Uridine. ITP + Uridine <=> IDP + UMP (R00970). Catalysed by uridine kinase: udk.
  UMP <=> Uridine. dGTP + Uridine <=> dGDP + UMP (R01880). Catalysed by uridine kinase: udk.
  UMP <=> Uridine. dTTP + Uridine <=> dTDP + UMP (R02097). Catalysed by uridine kinase: udk.
  UMP <=> Uridine. dCTP + Uridine <=> dCDP + UMP (R02327). Catalysed by uridine kinase: udk.
  UMP <=> Uridine. dUTP + Uridine <=> dUDP + UMP (R02332). Catalysed by uridine kinase: udk.

Name of this pathway: Metabolic pathways - Alicyclobacillus mengziensis
KEGG pathway afx01100
